One subsystem of Prokaryote_Universal (emmamglass/reconstructor), a genome-scale metabolic model of an organism or community that the file does not name: 4 reactions.
The model file names no subsystems; reactions are grouped by the subsystem or pathway that their identifiers have in BiGG, VMH, KEGG or MetaCyc, so a group may be only a fragment of its pathway.

1. 2-dehydro-D-gluconate:NADP+ 2-oxidoreductase, EC 1.1.1.274
   NADP + 2-Dehydro-D-gluconate <-> NADPH + H+ + 2,5-diketo-D-gluconate  (cytosol)

2. 5-Dehydro-D-Gluconate:Nadp+ 2-Oxidoreductase, EC 1.1.1.-, 1.1.1.215
   NADPH + H+ + 2,5-diketo-D-gluconate <-> NADP + 5-Dehydrogluconate  (cytosol)

3. 2-dehydro-L-idonate:NADP+ 5-oxidoreductase, EC 1.1.1.346
   NADP + L-Sorbosonate <-> NADPH + H+ + 2,5-diketo-D-gluconate  (cytosol)

4. L-idonate:NADP+ 2-oxidoreductase
   NADP + L-Idonate <-> NADPH + H+ + L-Sorbosonate  (cytosol)

Subsystem: ketogluconate metabolism